One subsystem of Nostoc-punctiforme (paromita98/RECONSTRUCTION-OF-GENOME-SCALE-METABOLIC-MODEL), a genome-scale metabolic model of Nostoc punctiforme: 7 reactions and 1 gene.

1. GTP 7,8-8,9-dihydrolase, EC 3.5.4.16
   H2O + GTP -> 2 H+ + Formate + 7,8-Dihydroneopterin 3'-triphosphate  (cytosol)
   Genes: NC_010628_1_2093842_2093303
   KEGG R00424; MetaNetX MNXR100453

2. formamidopyrimidine nucleoside triphosphate amidohydrolase, EC 3.5.4.16
   H2O + Formamidopyrimidine nucleoside triphosphate <-> H+ + Formate + 2,5-Diaminopyrimidine nucleoside triphosphate  (cytosol)
   Genes: NC_010628_1_2093842_2093303
   MetaNetX MNXR105382

3. 2,5-Diaminopyrimidine nucleoside triphosphate mutase, EC 3.5.4.16
   2,5-Diaminopyrimidine nucleoside triphosphate <-> 2,5-Diamino-6-(5'-triphosphoryl-3',4'-trihydroxy-2'-oxopentyl)- amino-4-oxopyrimidine  (cytosol)
   Genes: NC_010628_1_2093842_2093303
   KEGG R05048; MetaNetX MNXR105383

4. 2-Amino-4-hydroxy-6-(erythro-1,2,3-trihydroxypropyl) dihydropteridine triphosphate hydrolase, EC 3.5.4.16
   2,5-Diamino-6-(5'-triphosphoryl-3',4'-trihydroxy-2'-oxopentyl)- amino-4-oxopyrimidine -> H2O + 7,8-Dihydroneopterin 3'-triphosphate  (cytosol)
   Genes: NC_010628_1_2093842_2093303
   KEGG R04639; MetaNetX MNXR105370

5. 2-amino-4-hydroxy-6-(erythro-1,2,3-trihydroxypropyl) dihydropteridine triphosphate lyase, EC 4.2.3.12, 4.6.1.10
   7,8-Dihydroneopterin 3'-triphosphate <-> Triphosphate + 6-Pyruvoyltetrahydropterin  (cytosol)
   MetaNetX MNXR103331

6. 6-Lactoyl-5,6,7,8-tetrahydropterin:NADP+ 2'-oxidoreductase, EC 1.1.1.153
   NADP + 6-Lactoyl-5,6,7,8-tetrahydropterin <-> H+ + NADPH + 6-Pyruvoyltetrahydropterin  (cytosol)
   MetaNetX MNXR105367

7. GTP 8,9-hydrolase, EC 3.5.4.16
   H2O + GTP -> H+ + Formamidopyrimidine nucleoside triphosphate  (cytosol)
   Genes: NC_010628_1_2093842_2093303
   MetaNetX MNXR105308

Subsystem: threo-tetrahydrobiopterin biosynthesis